Purine Conversions in an organism or community that the file does not name
Subsystem of 2016_01_15_wt_biomass_reduction (marichards/methanococcus), a genome-scale metabolic model of an organism or community that the file does not name. It holds 9 reactions and 6 genes.

1. ATP:inosine 5'-phosphotransferase (rxn00835[c0]), EC 2.7.1.73
   ATP + Inosine <=> ADP + IMP  (cytosol)
   Genes: mmp0418

2. IMP:NAD+ oxidoreductase (rxn00834[c0]), EC 1.1.1.205
   H2O + NAD + IMP <=> H+ + NADH + XMP  (cytosol)
   Genes: mmp0133

3. Xanthosine-5'-phosphate:L-glutamine amido-ligase (AMP-forming) (rxn00917[c0]), EC 6.3.5.2
   H2O + ATP + L-Glutamine + XMP => H+ + PPi + L-Glutamate + AMP + GMP  (cytosol)
   Genes: mmp0894 and mmp1445

4. ATP:inosine 5'-phosphotransferase (rxn00914[c0]), EC 2.7.1.73
   ATP + Guanosine <=> ADP + GMP  (cytosol)
   Genes: mmp0418

5. guanylate kinase (GMP:dATP) (rxn09562[c0]), EC 2.7.4.8
   dATP + GMP => dADP + GDP  (cytosol)

6. ATP:nucleoside-diphosphate phosphatransferase (rxn01678[c0]), EC 2.7.4.6
   ATP + dUDP <=> ADP + dUTP  (cytosol)
   Genes: mmp0283

7. adenylate kinase (Inorganic triphosphate) (rxn10052[c0]), EC 2.7.4.3
   H+ + AMP + Triphosphate => ADP + PPi  (cytosol)

8. ATP:adenosine 5'-phosphotransferase (rxn00134[c0]), EC 2.7.1.20, 2.7.1.74
   ATP + Adenosine => ADP + AMP  (cytosol)
   Genes: mmp0418

9. ATP:AMP phosphotransferase (rxn00097[c0]), EC 2.7.4.3
   ATP + AMP => 2 ADP  (cytosol)
   Genes: mmp1031

Genes: mmp0418, mmp0283, mmp0133, mmp0894, mmp1445, mmp1031